Nucleotide metabolism - Listeria monocytogenes R479a (serotype 1/2a)
KEGG pathway lmr01232
Organism: Listeria monocytogenes R479a (serotype 1/2a) (Prokaryotes > Bacteria > Bacilli > Listeria)
Genes are placed on KEGG's reference pathway by orthology. The organism may not use every step.
Class: Pathway map

Deoxyribonucleotide biosynthesis, ADP/GDP/CDP/UDP => dATP/dGTP/dCTP/dUTP (module M00053, complete in this genome)
1) ADP => dADP. dADP + Thioredoxin disulfide + H2O <=> Thioredoxin + ADP (R02017, EC 1.17.4.1). Catalysed by ribonucleoside-diphosphate reductase alpha chain: nrdA (LMR479A_2267); ribonucleoside-diphosphate reductase beta chain: nrdB (LMR479A_2266).
2) dADP <=> dATP. ATP + dADP <=> ADP + dATP (R01137, EC 2.7.4.6). Catalysed by nucleoside-diphosphate kinase: ndk (LMR479A_2038).
3) New starting compound: GDP => dGDP. dGDP + Thioredoxin disulfide + H2O <=> GDP + Thioredoxin (R02019, EC 1.17.4.1). Catalysed by ribonucleoside-diphosphate reductase alpha chain: nrdA; ribonucleoside-diphosphate reductase beta chain: nrdB.
4) dGDP <=> dGTP. ATP + dGDP <=> ADP + dGTP (R01857, EC 2.7.4.6). Catalysed by nucleoside-diphosphate kinase: ndk.
5) New starting compound: CDP => dCDP. dCDP + Thioredoxin disulfide + H2O <=> Thioredoxin + CDP (R02024, EC 1.17.4.1). Catalysed by ribonucleoside-diphosphate reductase alpha chain: nrdA; ribonucleoside-diphosphate reductase beta chain: nrdB.
6) dCDP <=> dCTP. ATP + dCDP <=> ADP + dCTP (R02326, EC 2.7.4.6). Catalysed by nucleoside-diphosphate kinase: ndk.
7) New starting compound: UDP <=> dUDP. dUDP + Thioredoxin disulfide + H2O <=> Thioredoxin + UDP (R02018, EC 1.17.4.1). Catalysed by ribonucleoside-diphosphate reductase alpha chain: nrdA; ribonucleoside-diphosphate reductase beta chain: nrdB.
8) dUDP <=> dUTP. ATP + dUDP <=> ADP + dUTP (R02331, EC 2.7.4.6). Catalysed by nucleoside-diphosphate kinase: ndk.

Pyrimidine deoxyribonucleotide biosynthesis, UDP => dTTP (module M00938, complete in this genome)
1) UDP <=> dUDP. Reaction R02018 (nrdA, nrdB), as in step 7 of module M00053.
2) dUDP <=> dUTP. Reaction R02331 (ndk), as in step 8 of module M00053.
3) dUTP => dUMP. dUTP + H2O <=> dUMP + Diphosphate (R02100, EC 3.6.1.23). Catalysed by dUTP diphosphatase: dut (LMR479A_1794).
4) dUMP => dTMP. dUMP + 5,10-Methylenetetrahydrofolate <=> Dihydrofolate + dTMP (R02101, EC 2.1.1.45). Catalysed by thymidylate synthase: thyB (LMR479A_1984).
5) dTMP => dTDP. ATP + dTMP <=> ADP + dTDP (R02094, EC 2.7.4.9). Catalysed by dTMP kinase: tmk (LMR479A_2831).
6) dTDP <=> dTTP. ATP + dTDP <=> ADP + dTTP (R02093, EC 2.7.4.6). Catalysed by nucleoside-diphosphate kinase: ndk.

Guanine ribonucleotide biosynthesis, IMP => GDP,GTP (module M00050, complete in this genome)
1) IMP => Xanthosine 5'-phosphate. IMP + NAD+ + H2O <=> Xanthosine 5'-phosphate + NADH + H+ (R01130, EC 1.1.1.205). Catalysed by IMP dehydrogenase: IMPDH (LMR479A_0140), guaB (LMR479A_2896).
2) Xanthosine 5'-phosphate => GMP. ATP + Xanthosine 5'-phosphate + Ammonia <=> AMP + Diphosphate + GMP (R01230, EC 6.3.5.2). Catalysed by GMP synthase (glutamine-hydrolysing): guaA (LMR479A_1124). Alternatively: ATP + Xanthosine 5'-phosphate + L-Glutamine + H2O <=> AMP + Diphosphate + GMP + L-Glutamate (R01231, EC 6.3.5.2). Catalysed by GMP synthase (glutamine-hydrolysing): guaA.
3) GMP <=> GDP. ATP + GMP <=> ADP + GDP (R00332, EC 2.7.4.8). Catalysed by guanylate kinase: gmk (LMR479A_1937).
4) GDP <=> GTP. ATP + GDP <=> ADP + GTP (R00330, EC 2.7.4.6). Catalysed by nucleoside-diphosphate kinase: ndk.

Pyrimidine ribonucleotide biosynthesis, UMP => UDP/UTP,CDP/CTP (module M00052, complete in this genome)
1) UMP <=> UDP. ATP + UMP <=> ADP + UDP (R00158, EC 2.7.4.22). Catalysed by uridylate kinase: pyrH (LMR479A_1398).
2) UDP <=> UTP. ATP + UDP <=> ADP + UTP (R00156, EC 2.7.4.6). Catalysed by nucleoside-diphosphate kinase: ndk.
3) UTP => CTP. ATP + UTP + Ammonia <=> ADP + Orthophosphate + CTP (R00571, EC 6.3.4.2). Catalysed by CTP synthase: pyrG (LMR479A_2687). Alternatively: ATP + UTP + L-Glutamine + H2O <=> ADP + Orthophosphate + CTP + L-Glutamate (R00573, EC 6.3.4.2). Catalysed by CTP synthase: pyrG.
4) CTP <=> CDP. ATP + CDP <=> ADP + CTP (R00570, EC 2.7.4.6). Catalysed by nucleoside-diphosphate kinase: ndk.

Adenine ribonucleotide biosynthesis, IMP => ADP,ATP (module M00049, complete in this genome)
1) IMP => N6-(1,2-Dicarboxyethyl)-AMP. GTP + IMP + L-Aspartate <=> GDP + Orthophosphate + N6-(1,2-Dicarboxyethyl)-AMP (R01135, EC 6.3.4.4). Catalysed by adenylosuccinate synthase: purA (LMR479A_0063).
2) N6-(1,2-Dicarboxyethyl)-AMP => AMP. N6-(1,2-Dicarboxyethyl)-AMP <=> Fumarate + AMP (R01083, EC 4.3.2.2). Catalysed by adenylosuccinate lyase: purB (LMR479A_1878).
3) AMP <=> ADP. ATP + AMP <=> 2 ADP (R00127, EC 2.7.4.3). Catalysed by adenylate kinase: adk (LMR479A_2746).
4) ADP <=> ATP. ATP + NDP <=> ADP + Nucleoside triphosphate (R00331, EC 2.7.4.6). Catalysed by nucleoside-diphosphate kinase: ndk.

Guanine ribonucleotide degradation, GMP => Urate (module M00959, partly present)
1) GMP => Guanosine. GMP + H2O <=> Guanosine + Orthophosphate (R01227, EC 3.1.3.5). Catalysed by 5'-nucleotidase: LMR479A_0138.
2) Guanosine <=> Guanine. Guanosine + Orthophosphate <=> Guanine + alpha-D-Ribose 1-phosphate (R02147, EC 2.4.2.1). Catalysed by purine-nucleoside phosphorylase: pupG (LMR479A_2063); purine-nucleoside phosphorylase: deoD (LMR479A_1966).
3) Guanine => Xanthine. Reaction R01676. No gene is listed for this step.
4) Xanthine => Urate. Reaction R02103 or R02107. No gene is listed for this step.

Further reactions
  IMP => Inosine. IMP + H2O <=> Inosine + Orthophosphate (R01126, EC 3.1.3.5). Catalysed by 5'-nucleotidase: LMR479A_0138.
  AMP => Adenosine. AMP + H2O <=> Adenosine + Orthophosphate (R00183, EC 3.1.3.5). Catalysed by 5'-nucleotidase: LMR479A_0138.
  Inosine <=> Hypoxanthine. Inosine + Orthophosphate <=> Hypoxanthine + alpha-D-Ribose 1-phosphate (R01863, EC 2.4.2.1). Catalysed by purine-nucleoside phosphorylase: pupG; purine-nucleoside phosphorylase: deoD.
  Adenine <=> AMP. AMP + Diphosphate <=> Adenine + 5-Phospho-alpha-D-ribose 1-diphosphate (R00190, EC 2.4.2.7). Catalysed by adenine phosphoribosyltransferase: apt (LMR479A_1617).
  Adenine => Hypoxanthine. Adenine + H2O <=> Hypoxanthine + Ammonia (R01244, EC 3.5.4.2). Catalysed by adenine deaminase: ade (LMR479A_1847).
  Hypoxanthine => IMP. IMP + Diphosphate <=> Hypoxanthine + 5-Phospho-alpha-D-ribose 1-diphosphate (R01132, EC 2.4.2.8). Catalysed by bifunctional protein TilS/HprT: tilS_hprT (LMR479A_0228).
  dGTP => Deoxyguanosine. dGTP + H2O <=> Deoxyguanosine + Triphosphate (R01856, EC 3.1.5.1). Catalysed by dGTPase: LMR479A_2793.
  dGMP => Deoxyguanosine. dGMP + H2O <=> Deoxyguanosine + Orthophosphate (R01968, EC 3.1.3.5). Catalysed by 5'-nucleotidase: LMR479A_0138.
  Deoxyguanosine <=> Guanine. Deoxyguanosine + Orthophosphate <=> Guanine + 2-Deoxy-D-ribose 1-phosphate (R01969, EC 2.4.2.1). Catalysed by purine-nucleoside phosphorylase: pupG; purine-nucleoside phosphorylase: deoD.
  Guanine => GMP. GMP + Diphosphate <=> Guanine + 5-Phospho-alpha-D-ribose 1-diphosphate (R01229, EC 2.4.2.22, 2.4.2.8). Catalysed by xanthine phosphoribosyltransferase: xpt (LMR479A_1994); bifunctional protein TilS/HprT: tilS_hprT.
  dGMP <=> dGDP. ATP + dGMP <=> ADP + dGDP (R02090, EC 2.7.4.8). Catalysed by guanylate kinase: gmk.
  Uracil => UMP. UMP + Diphosphate <=> Uracil + 5-Phospho-alpha-D-ribose 1-diphosphate (R00966, EC 2.4.2.9). Catalysed by uracil phosphoribosyltransferase: upp (LMR479A_2666); pyrimidine operon attenuation protein / uracil phosphoribosyltransferase: pyrR (LMR479A_1950).
  UMP => Uridine. UMP + H2O <=> Uridine + Orthophosphate (R00963, EC 3.1.3.5). Catalysed by 5'-nucleotidase: LMR479A_0138.
  Uridine => UMP. ATP + Uridine <=> ADP + UMP (R00964, EC 2.7.1.48). Catalysed by uridine kinase: udk (LMR479A_1590).
  Uridine => UMP. GTP + Uridine <=> GDP + UMP (R00968, EC 2.7.1.48). Catalysed by uridine kinase: udk.
  Uridine <=> Uracil. Uridine + Orthophosphate <=> Uracil + alpha-D-Ribose 1-phosphate (R01876, EC 2.4.2.2). Catalysed by pyrimidine-nucleoside phosphorylase: pdp (LMR479A_2103).
  CMP => Cytidine. CMP + H2O <=> Cytidine + Orthophosphate (R00511, EC 3.1.3.5). Catalysed by 5'-nucleotidase: LMR479A_0138.
  Cytidine => CMP. ATP + Cytidine <=> ADP + CMP (R00513, EC 2.7.1.48). Catalysed by uridine kinase: udk.
  CMP <=> CDP. ATP + CMP <=> ADP + CDP (R00512, EC 2.7.4.25). Catalysed by CMP/dCMP kinase: cmk (LMR479A_2049).
  Cytidine => CMP. GTP + Cytidine <=> GDP + CMP (R00517, EC 2.7.1.48). Catalysed by uridine kinase: udk.
  Cytidine => Uridine. Cytidine + H2O <=> Uridine + Ammonia (R01878, EC 3.5.4.5). Catalysed by cytidine deaminase: cdd (LMR479A_1552).
  Cytidine <=> Cytosine. Cytidine + Orthophosphate <=> Cytosine + alpha-D-Ribose 1-phosphate (R02296, EC 2.4.2.2). Catalysed by pyrimidine-nucleoside phosphorylase: pdp.
  dCMP => dUMP. dCMP + H2O <=> dUMP + Ammonia (R01663, EC 3.5.4.12). Catalysed by dCMP deaminase: LMR479A_1573.
  dUMP => dUDP. ATP + dUMP <=> ADP + dUDP (R02098, EC 2.7.4.9). Catalysed by dTMP kinase: tmk.
  dUMP => Deoxyuridine. dUMP + H2O <=> Deoxyuridine + Orthophosphate (R02102, EC 3.1.3.5). Catalysed by 5'-nucleotidase: LMR479A_0138.
  Deoxyuridine => dUMP. ATP + Deoxyuridine <=> ADP + dUMP (R02099, EC 2.7.1.21). Catalysed by thymidine kinase: tdk (LMR479A_2672).
  dCMP => Deoxycytidine. dCMP + H2O <=> Deoxycytidine + Orthophosphate (R01664, EC 3.1.3.5). Catalysed by 5'-nucleotidase: LMR479A_0138.
  dCMP <=> dCDP. ATP + dCMP <=> ADP + dCDP (R01665, EC 2.7.4.25). Catalysed by CMP/dCMP kinase: cmk.
  Deoxycytidine => Deoxyuridine. Deoxycytidine + H2O <=> Deoxyuridine + Ammonia (R02485, EC 3.5.4.5). Catalysed by cytidine deaminase: cdd.
  dTMP => Thymidine. dTMP + H2O <=> Thymidine + Orthophosphate (R01569, EC 3.1.3.5). Catalysed by 5'-nucleotidase: LMR479A_0138.
  Thymidine => dTMP. ATP + Thymidine <=> ADP + dTMP (R01567, EC 2.7.1.21). Catalysed by thymidine kinase: tdk.
  Thymidine <=> Thymine. Thymidine + Orthophosphate <=> Thymine + 2-Deoxy-D-ribose 1-phosphate (R01570, EC 2.4.2.2). Catalysed by pyrimidine-nucleoside phosphorylase: pdp.
  Adenosine <=> Adenine. Adenosine + Orthophosphate <=> Adenine + alpha-D-Ribose 1-phosphate (R01561, EC 2.4.2.1). Catalysed by purine-nucleoside phosphorylase: pupG; purine-nucleoside phosphorylase: deoD.
  Xanthine => Xanthosine 5'-phosphate. Xanthosine 5'-phosphate + Diphosphate <=> Xanthine + 5-Phospho-alpha-D-ribose 1-diphosphate (R02142, EC 2.4.2.22, 2.4.2.8). Catalysed by xanthine phosphoribosyltransferase: xpt; bifunctional protein TilS/HprT: tilS_hprT.
  Xanthosine 5'-phosphate => Xanthosine. Xanthosine 5'-phosphate + H2O <=> Xanthosine + Orthophosphate (R02719, EC 3.1.3.5). Catalysed by 5'-nucleotidase: LMR479A_0138.
  Xanthosine <=> Xanthine. Xanthosine + Orthophosphate <=> Xanthine + alpha-D-Ribose 1-phosphate (R02297, EC 2.4.2.1). Catalysed by purine-nucleoside phosphorylase: pupG; purine-nucleoside phosphorylase: deoD.
  ATP => dATP. ATP + Formate <=> dATP + CO2 + H2O (R11634, EC 1.1.98.6). Catalysed by ribonucleoside-triphosphate reductase (formate): nrdD (LMR479A_0298).
  GTP => dGTP. GTP + Formate <=> dGTP + CO2 + H2O (R11633, EC 1.1.98.6). Catalysed by ribonucleoside-triphosphate reductase (formate): nrdD.
  UTP => dUTP. UTP + Formate <=> dUTP + CO2 + H2O (R11635, EC 1.1.98.6). Catalysed by ribonucleoside-triphosphate reductase (formate): nrdD.
  CTP => dCTP. CTP + Formate <=> dCTP + CO2 + H2O (R11636, EC 1.1.98.6). Catalysed by ribonucleoside-triphosphate reductase (formate): nrdD.
  XTP => Xanthosine 5'-phosphate. XTP + H2O <=> Xanthosine 5'-phosphate + Diphosphate (R02720, EC 3.6.1.66). Catalysed by XTP/dITP diphosphohydrolase: rdgB (LMR479A_1260).
  dIDP <=> dITP. ATP + dIDP <=> ADP + dITP (R03530, EC 2.7.4.6). Catalysed by nucleoside-diphosphate kinase: ndk.
  dITP => 2'-Deoxyinosine 5'-phosphate. dITP + H2O <=> 2'-Deoxyinosine 5'-phosphate + Diphosphate (R03531, EC 3.6.1.66). Catalysed by XTP/dITP diphosphohydrolase: rdgB.
  2'-Deoxyinosine 5'-phosphate => Deoxyinosine. 2'-Deoxyinosine 5'-phosphate + H2O <=> Deoxyinosine + Orthophosphate (R12958, EC 3.1.3.5). Catalysed by 5'-nucleotidase: LMR479A_0138.
  Deoxyinosine <=> Hypoxanthine. Deoxyinosine + Orthophosphate <=> Hypoxanthine + 2-Deoxy-D-ribose 1-phosphate (R02748, EC 2.4.2.1). Catalysed by purine-nucleoside phosphorylase: pupG; purine-nucleoside phosphorylase: deoD.
  IDP <=> ITP. ATP + IDP <=> ADP + ITP (R00722, EC 2.7.4.6). Catalysed by nucleoside-diphosphate kinase: ndk.
  dAMP <=> dADP. ATP + dAMP <=> ADP + dADP (R01547, EC 2.7.4.3). Catalysed by adenylate kinase: adk.
  dAMP => Deoxyadenosine. dAMP + H2O <=> Deoxyadenosine + Orthophosphate (R02088, EC 3.1.3.5). Catalysed by 5'-nucleotidase: LMR479A_0138.
  Deoxyadenosine <=> Adenine. Deoxyadenosine + Orthophosphate <=> Adenine + 2-Deoxy-D-ribose 1-phosphate (R02557, EC 2.4.2.1). Catalysed by purine-nucleoside phosphorylase: pupG; purine-nucleoside phosphorylase: deoD.

Modules complete in this genome
  Adenine ribonucleotide biosynthesis, IMP => ADP,ATP (M00049)
  Guanine ribonucleotide biosynthesis, IMP => GDP,GTP (M00050)
  Pyrimidine ribonucleotide biosynthesis, UMP => UDP/UTP,CDP/CTP (M00052)
  Deoxyribonucleotide biosynthesis, ADP/GDP/CDP/UDP => dATP/dGTP/dCTP/dUTP (M00053)
  Pyrimidine deoxyribonucleotide biosynthesis, UDP => dTTP (M00938)
